AGORA2 Escherichia coli DEC9C: Biotin metabolism
Organism: Escherichia coli DEC9C
19 reactions and 12 genes.

1. 8-amino-7-oxononanoate synthase (AOXSr), EC 2.3.1.47
   L-alanine + H+ + Pimeloyl-CoA <-> 8-Amino-7-oxononanoate + CO2 + CoA  (cytosol)

2. adenosylmethionine-8-amino-7-oxononanoate transaminase (AMAOTr), EC 2.6.1.62
   8-Amino-7-oxononanoate + S-Adenosyl-L-methionine <-> S-Adenosyl-4-methylthio-2-oxobutanoate + 7,8-Diaminononanoate  (cytosol)
   Genes: 868177.3.914.peg

3. dethiobiotin synthase (DBTS), EC 6.3.3.3
   ATP + CO2 + 7,8-Diaminononanoate -> ADP + Dethiobiotin + 3 H+ + phosphate  (cytosol)
   Genes: 868177.3.1851.peg or 868177.3.918.peg

4. Biotin synthase (BTS4), EC 2.8.1.6
   S-Adenosyl-L-methionine + Dethiobiotin + Sulfur -> Biotin + 5-Deoxyadenosine + H+ + L-methionine  (cytosol)
   Genes: 868177.3.915.peg

5. Biotin-amide amidohydrolase (BAAH)
   Biotin amide + H2O <-> Biotin + Ammonium  (cytosol)
   Genes: WP_001298964.1 or BD56_RS04415

6. Biotin sulfoxide reductase (BSORx), EC 1.-.-.-
   d-biotin d-sulfoxide + H+ + NADH -> Biotin + H2O + NAD+  (cytosol)
   Genes: BD56_RS03160

7. Biotin sulfoxide reductase (BSORy), EC 1.-.-.-
   d-biotin d-sulfoxide + H+ + NADPH -> Biotin + H2O + NADP+  (cytosol)
   Genes: BD56_RS03160

8. biotin-carboxyl-carrier-protein:carbon-dioxide ligase (ADP-forming) (BTNCLi)
   Holocarboxylase (biotin covalent bound to Lys residue of apoC) + ATP + Bicarbonate -> ADP + Carboxybiotin-carboxyl-carrier protein + H+ + phosphate  (cytosol)
   Genes: (BD56_RS05875 and unknown gene and BD56_RS02490 and BD56_RS05870) or WP_000815553.1

9. Biotinidase (Biotin) (BTND1), EC 3.5.1.12
   Biocytin + H2O -> Biotin + L-lysine  (cytosol)
   Genes: BD56_RS04415 or WP_001298964.1

10. Malonyl-CoA methyltransferase BioC (MALCOAMT), EC 2.1.1.197
   S-Adenosyl-L-methionine + Malonyl-CoA -> S-Adenosyl-L-homocysteine + Malonyl-CoA methyl ester  (cytosol)

11. Malonyl-CoA condensation catalyzed by FabH (MALCOACD)
   H+ + Malonyl-[acyl-carrier protein] + Malonyl-CoA methyl ester -> 3-ketoglutaryl-ACP methyl ester + CO2 + CoA  (cytosol)

12. 3-ketoacyl-ACP-reductase (FabG) (3OAACPR1)
   3-ketoglutaryl-ACP methyl ester + H+ + NADPH -> 3-hydroxyglutaryl-ACP methyl ester + NADP+  (cytosol)

13. 3-hydroxyacyl-ACP-dehydratase (FabZ) (3HACPR1)
   3-hydroxyglutaryl-ACP methyl ester -> Enoylglutaryl-ACP methyl ester + H2O  (cytosol)

14. Enoyl-ACP-reductase (FabI) (EACPR1)
   Enoylglutaryl-ACP methyl ester + H+ + NADPH -> Glutaryl-ACP methyl ester + NADP+  (cytosol)

15. Glutaryl-ACP condensation catalyzed by FabB or FabF (GACPCD)
   Glutaryl-ACP methyl ester + H+ + Malonyl-[acyl-carrier protein] -> 3-ketopimeloyl-ACP methyl ester + acyl carrier protein + CO2  (cytosol)

16. 3-ketoacyl-ACP-reductase (FabG) (3OAACPR2)
   3-ketopimeloyl-ACP methyl ester + H+ + NADPH -> 3-hydroxypimeloyl-ACP methyl ester + NADP+  (cytosol)

17. 3-hydroxyacyl-ACP-dehydratase (FabZ) (3HACPR2)
   3-hydroxypimeloyl-ACP methyl ester -> Enoylpimeloyl-ACP methyl ester + H2O  (cytosol)

18. Enoyl-ACP-reductase (FabI) (EACPR2)
   Enoylpimeloyl-ACP methyl ester + H+ + NADPH -> NADP+ + Pimeloyl-ACP methyl ester  (cytosol)

19. Cleavage of ester from pimeloyl-ACP methyl ester (BioH) (PMACPME), EC 3.1.1.85
   H2O + Pimeloyl-ACP methyl ester -> H+ + methanol + Pimeloyl-ACP  (cytosol)
   Genes: 868177.3.4049_4.peg